Cardiolipin Biosynthesis CL(i-12:0/i-12:0/a-25:0/i-15:0)[rac] (SMP0431374)

Organism: Mus musculus
Category: Metabolite Pathway / Metabolic

Summary
Cardiolipin (CL) is an important component of the inner mitochondrial membrane where it constitutes about 20% of the total lipid composition. It is essential for the optimal function of numerous enzymes that are involved in mitochondrial energy metabolism (Wikipedia). Cardiolipin biosynthesis occurs mainly in the mitochondria, but there also exists an alternative synthesis route for CDP-diacylglycerol that takes place in the endoplasmic reticulum. This second route may supplement this pathway. All membrane-localized enzymes are coloured dark green in the image. First, dihydroxyacetone phosphate (or glycerone phosphate) from glycolysis is used by the cytosolic enzyme glycerol-3-phosphate dehydrogenase [NAD(+)] to synthesize sn-glycerol 3-phosphate. Second, the mitochondrial outer membrane enzyme glycerol-3-phosphate acyltransferase esterifies an acyl-group to the sn-1 position of sn-glycerol 3-phosphate to form 1-acyl-sn-glycerol 3-phosphate (lysophosphatidic acid or LPA). Third, the enzyme 1-acyl-sn-glycerol-3-phosphate acyltransferase converts LPA into phosphatidic acid (PA or 1,2-diacyl-sn-glycerol 3-phosphate) by esterifying an acyl-group to the sn-2 position of the glycerol backbone. PA is then transferred to the inner mitochondrial membrane to continue cardiolipin synthesis. Fourth, magnesium-dependent phosphatidate cytidylyltransferase catalyzes the conversion of PA into CDP-diacylglycerol. Fifth, CDP-diacylglycerol--glycerol-3-phosphate 3-phosphatidyltransferase synthesizes phosphatidylglycerophosphate (PGP). Sixth, phosphatidylglycerophosphatase and protein-tyrosine phosphatase dephosphorylates PGP to form phosphatidylglycerol (PG). Last, cardiolipin synthase catalyzes the synthesis of cardiolipin by transferring a phosphatidyl group from a second CDP-diacylglycerol to PG. It requires a divalent metal cation cofactor.

Proteins
Glycerol-3-phosphate dehydrogenase [NAD(+)], cytoplasmic (Gpd1, P13707); Glycerol-3-phosphate dehydrogenase [NAD(+)], cytoplasmic (Gpd1, Q5DTS5); 1-Acyl-sn-glycerol-3-phosphate acyltransferase epsilon (Agpat5, Q9D1E8); 1-acyl-sn-glycerol-3-phosphate acyltransferase epsilon (Agpat5, Q8CGN6); Phosphatidate cytidylyltransferase 2 (Cds2, Q99L43); Phosphatidate cytidylyltransferase 2 (Cds2, Q6NSU1); CDP-diacylglycerol--glycerol-3-phosphate 3-phosphatidyltransferase, mitochondrial (Pgs1, Q8BHF7); CDP-diacylglycerol--glycerol-3-phosphate 3-phosphatidyltransferase, mitochondrial (Pgs1, Q8R4R7); Phosphatidylglycerophosphatase and protein-tyrosine phosphatase 1 (Ptpmt1, Q66GT5); Phosphatidylglycerophosphatase and protein-tyrosine phosphatase 1 (Ptpmt1, Q9D622); Glycerol-3-phosphate acyltransferase; Cardiolipin synthase

Genes in the diagram
Gpam, Crls1

Metabolites
CDP-DG(a-25:0/i-15:0); CDP-DG(i-12:0/i-12:0); Coenzyme A; Cytidine monophosphate; Cytidine triphosphate; Dihydroxyacetone phosphate; Glycerol 3-phosphate; Hydrogen Ion; Isododecanoyl-CoA; LysoPA(i-12:0/0:0); NAD; NADH; PA(i-12:0/i-12:0); PG(16:0/16:0); PGP(i-12:0/i-12:0); Phosphate; Pyrophosphate; Water

Reactions among these elements
1. Dihydroxyacetone phosphate + NADH => Glycerol 3-phosphate + NAD; enzyme: Glycerol-3-phosphate dehydrogenase [NAD(+)], cytoplasmic (Gpd1)
2. Isododecanoyl-CoA + Glycerol 3-phosphate => Coenzyme A + LysoPA(i-12:0/0:0); enzyme: Glycerol-3-phosphate acyltransferase
3. LysoPA(i-12:0/0:0) + Isododecanoyl-CoA => PA(i-12:0/i-12:0) + Coenzyme A; enzyme: 1-Acyl-sn-glycerol-3-phosphate acyltransferase epsilon
4. Cytidine triphosphate + PA(i-12:0/i-12:0) => Pyrophosphate + CDP-DG(i-12:0/i-12:0); enzyme: Phosphatidate cytidylyltransferase 2
5. CDP-DG(i-12:0/i-12:0) + Glycerol 3-phosphate => PGP(i-12:0/i-12:0) + Cytidine monophosphate; enzyme: CDP-diacylglycerol--glycerol-3-phosphate 3-phosphatidyltransferase, mitochondrial

References
PMID 3027100, PMID 3755721, PMID 3015943, PMID 1721057, PMID 16682971, PMID 16141072